One subsystem of The Consensus Genome-Scale Metabolic Model of Yeast (hongzhonglu/digital_cell_course), a genome-scale metabolic model of Saccharomyces cerevisiae S288C: 75 reactions and 41 genes.

reaction | equation | compartment | EC | gene rule | PMID
adenosine monophosphate deaminase | AMP + H+ + H2O -> ammonium + IMP | cytoplasm | 3.5.4.6 | AMD1 | -
adenylosuccinate synthase | GTP + IMP + L-aspartate -> adenylo-succinate + GDP + 2 H+ + phosphate | cytoplasm | 6.3.4.4 | ADE12 | -
adenylosuccinate lyase | adenylo-succinate <-> AMP + fumarate | cytoplasm | 4.3.2.2 | ADE13 | -
IMP dehydrogenase | H2O + IMP + NAD -> H+ + NADH + xanthosine-5-phosphate | cytoplasm | 1.1.1.205 | IMD2 or IMD3 or IMD4 | 11003640
GMP synthase | ATP + H2O + L-glutamine + xanthosine-5-phosphate -> AMP + diphosphate + GMP + 2 H+ + L-glutamate | cytoplasm | 6.3.5.2 | GUA1 | -
guanylate kinase | ATP + GMP -> ADP + GDP | cytoplasm | 2.7.4.8 | GUK1 | -
guanylate kinase (GMP:dATP) | dATP + GMP <-> dADP + GDP | cytoplasm | 2.7.4.8 | GUK1 | -
nucleoside diphosphate kinase | ATP + dADP -> ADP + dATP | cytoplasm | 2.7.4.6 | YNK1 | -
dATP deamination | dATP + H+ + H2O -> ammonium + dITP | cytoplasm | - | - | -
nucleoside diphosphate kinase | ATP + dIDP <-> ADP + dITP | cytoplasm | 2.7.4.6 | YNK1 | -
Inosine triphosphate pyrophosphatase (ITPase) (Inosine triphosphatase) (EC 3.6.1.9) (Hydroxylaminopurine sensitivity protein 1) (Non-canonical purine NTP pyrophosphatase) (Non-standard purine NTP pyrophosphatase) (Nucleoside-triphosphate diphosphatase) (Nucleoside-triphosphate pyrophosphatase) (NTPase) | dATP + H2O -> dAMP + diphosphate + H+ | cytoplasm | 3.6.1.9 | HAM1 | -
deoxyadenylate kinase | ATP + dAMP <-> ADP + dADP | cytoplasm | - | FAP7 | -
dADP deamination | dADP + H+ + H2O -> ammonium + dIDP | cytoplasm | - | - | -
Endopolyphosphatase (EC 3.6.1.10) (Deoxyadenosine triphosphate phosphohydrolase) (dATP phosphohydrolase) (EC 3.6.1.-) (Exopolyphosphatase) (EC 3.6.1.11) (Phosphate metabolism protein 5) | dATP + H2O -> dADP + H+ + phosphate | cytoplasm | 3.6.1.10, 3.6.1.-, 3.6.1.11 | PPN1 | -
5'-nucleotidase (XMP) | H2O + xanthosine-5-phosphate -> phosphate + xanthosine | cytoplasm | - | - | -
inosine monophosphate cyclohydrolase | phosphoribosyl-formamido-carboxamide <-> H2O + IMP | cytoplasm | 2.1.2.3, 3.5.4.10 | ADE16 or ADE17 | -
adenylate cyclase | ATP -> 3',5'-cyclic AMP + diphosphate | cytoplasm | 4.6.1.1 | CYR1 | -
adenylate kinase | AMP + ATP -> 2 ADP | cytoplasm | 2.7.4.3 | FAP7 or ADK1 | -
allantoinase, reaction | allantoin + H2O <-> allantoate + H+ | cytoplasm | 3.5.2.5 | DAL1 | 4604238
allantoate amidinohydrolase | allantoate + H2O <-> urea + ureidoglycolic acid | cytoplasm | 3.5.3.4 | DAL2 | 4604238
ureidoglycolate hydrolase | 2 H+ + H2O + ureidoglycolic acid -> 2 ammonium + carbon dioxide + glyoxylate | cytoplasm | 4.3.2.3 | DAL3 | 1776360
Ap4A hydrolase | H2O + P(1),P(4)-bis(5'-adenosyl) tetraphosphate <-> 2 ADP + 2 H+ | cytoplasm | 3.6.1.29 | HNT2 | -
ATP adenylyltransferase | ADP + GTP + H+ -> P1-(5'-adenosyl),P4-(5'-guanosyl) tetraphosphate + phosphate | cytoplasm | 2.7.7.5, 2.7.7.53 | APA1 | -
ATP adenylyltransferase | GDP + GTP + H+ -> P(1),P(4)-bis(5'-guanosyl) tetraphosphate + phosphate | cytoplasm | 2.7.7.5, 2.7.7.53 | APA1 | -
nucleoside diphosphatase | ADP + H2O -> AMP + H+ + phosphate | cytoplasm | 3.6.1.5 | YND1 | 10409709
nucleoside diphosphatase | GDP + H2O -> GMP + H+ + phosphate | cytoplasm | 3.6.1.5 | YND1 | 10409709
nucleoside diphosphate kinase | ATP + GDP -> ADP + GTP | cytoplasm | 2.7.4.6 | YNK1 | -
nucleoside triphosphatase | GTP + H2O -> GDP + H+ + phosphate | cytoplasm | 3.6.1.5 | FUN12 or DNM1 or YND1 | 10409709
phosphoribosylpyrophosphate amidotransferase | H2O + L-glutamine + PRPP -> 5-phosphoribosylamine + diphosphate + L-glutamate | cytoplasm | 2.4.2.14 | ADE4 | -
phosphoribosylglycinamidine synthetase | 5-phosphoribosylamine + ATP + L-glycine -> 5-phospho-ribosyl-glycineamide + ADP + H+ + phosphate | cytoplasm | 6.3.3.1, 6.3.4.13 | ADE57 | -
glycinamide ribotide transformylase | 10-formyl-THF + 5-phospho-ribosyl-glycineamide -> 5'-phosphoribosyl-N-formylglycineamide + H+ + THF | cytoplasm | 2.1.2.2 | ADE8 | -
5'-phosphoribosylformyl glycinamidine synthetase | 5'-phosphoribosyl-N-formylglycineamide + ATP + H2O + L-glutamine -> 5'-phosphoribosyl-N-formylglycineamidine + ADP + H+ + L-glutamate + phosphate | cytoplasm | 6.3.5.3 | ADE6 | -
phopshoribosylaminoimidazole synthetase | 5'-phosphoribosyl-N-formylglycineamidine + ATP -> 5'-phosphoribosyl-5-aminoimidazole + ADP + H+ + phosphate | cytoplasm | 6.3.3.1, 6.3.4.13 | ADE57 | -
phosphoribosylaminoimidazole-carboxylase | 5'-phosphoribosyl-5-aminoimidazole + carbon dioxide -> H+ + phosphoribosyl-carboxy-aminoimidazole | cytoplasm | 4.1.1.21 | ADE2 | -
phosphoribosyl amino imidazolesuccinocarbozamide synthetase | ATP + L-aspartate + phosphoribosyl-carboxy-aminoimidazole -> 5'-phosphoribosyl-4-(N-succinocarboxamide)-5-aminoimidazole + ADP + 2 H+ + phosphate | cytoplasm | 6.3.2.6 | ADE1 | -
adenylosuccinate lyase (AICAR) | 5'-phosphoribosyl-4-(N-succinocarboxamide)-5-aminoimidazole -> AICAR + fumarate | cytoplasm | 4.3.2.2 | ADE13 | -
phosphoribosylaminoimidazolecarboxamide formyltransferase | 10-formyl-THF + AICAR <-> phosphoribosyl-formamido-carboxamide + THF | cytoplasm | 2.1.2.3, 3.5.4.10 | ADE16 or ADE17 | -
guanosine phosphorylase | guanosine + phosphate <-> alpha-D-ribose 1-phosphate(2-) + guanine | mitochondrion | 2.4.2.1 | PNP1 | 23670538
inosine phosphorylase | inosine + phosphate <-> alpha-D-ribose 1-phosphate(2-) + hypoxanthine | cytoplasm | 2.4.2.1 | PNP1 | 23670538
guanosine phosphorylase | guanosine + phosphate <-> alpha-D-ribose 1-phosphate(2-) + guanine | cytoplasm | 2.4.2.1 | PNP1 | 23670538
adenosine phosphorylase | adenosine + phosphate <-> adenine + alpha-D-ribose 1-phosphate(2-) | cytoplasm | 2.4.2.1 | PNP1 | -
adenine phosphoribosyltransferase | adenine + PRPP -> AMP + diphosphate | cytoplasm | 2.4.2.7 | APT2 or APT1 | 9864350
deoxyguanosine phosphorylase | 2'-deoxyguanosine + phosphate <-> guanine + 2-deoxy-D-ribose 1-phosphate | cytoplasm | 2.4.2.1 | PNP1 | -
ribonucleoside-triphosphate reductase (ATP) | ATP + H+ + TRX1 -> dATP + H2O + TRX1 disulphide | cytoplasm | - | TRX2 | -
ribonucleoside-triphosphate reductase (GTP) | GTP + H+ + TRX1 -> dGTP + H2O + TRX1 disulphide | cytoplasm | - | TRX2 | -
nucleoside-triphosphatase (dGTP) | dGTP + H2O -> dGDP + H+ + phosphate | cytoplasm | - | - | -
deoxyguanylate kinase (dGMP:ATP) | ATP + dGMP <-> ADP + dGDP | cytoplasm | 2.7.4.8 | GUK1 | -
nucleoside diphosphate kinase | ATP + dGDP -> ADP + dGTP | cytoplasm | 2.7.4.6 | YNK1 | -
2'-Deoxyguanosine 5'-triphosphate diphosphohydrolase | dGTP + H2O -> dGMP + diphosphate + H+ | cytoplasm | 3.6.1.9 | HAM1 | -
nucleoside-diphosphatase (dGDP) | dGDP + H2O -> dGMP + H+ + phosphate | cytoplasm | - | - | -
ribonucleotide reductase | ADP + H+ + TRX1 -> dADP + H2O + TRX1 disulphide | cytoplasm | 1.17.4.1 | RNR1 or RNR4 or RNR3 or RNR2 | -
ribonucleotide reductase | ADP + H+ + TRX1 -> dADP + H2O + TRX1 disulphide | nucleus | 1.17.4.1 | RNR1 or RNR4 or RNR3 or RNR2 | -
ribonucleotide reductase | GDP + H+ + TRX1 -> dGDP + H2O + TRX1 disulphide | cytoplasm | 1.17.4.1 | RNR1 or RNR4 or RNR3 or RNR2 | -
ribonucleotide reductase | GDP + H+ + TRX1 -> dGDP + H2O + TRX1 disulphide | nucleus | 1.17.4.1 | RNR1 or RNR4 or RNR3 or RNR2 | -
5'-nucleotidase (AMP) | AMP + H2O -> adenosine + phosphate | cytoplasm | - | - | -
adenosine kinase | adenosine + ATP -> ADP + AMP + H+ | cytoplasm | 2.7.1.20 | ADO1 | -
ATP deamination | ATP + H+ + H2O -> ammonium + ITP | cytoplasm | - | - | -
nucleoside triphosphatase | H2O + ITP -> H+ + IDP + phosphate | cytoplasm | 3.6.1.5 | YND1 | -
nucleoside diphosphatase | H2O + IDP -> H+ + IMP + phosphate | cytoplasm | 3.6.1.5 | YND1 | -
nucleoside diphosphate kinase | ATP + IDP -> ADP + ITP | cytoplasm | 2.7.4.6 | YNK1 | -
ADP deamination | ADP + H+ + H2O -> ammonium + IDP | cytoplasm | - | - | -
insosine kinase | ATP + inosine -> ADP + H+ + IMP | cytoplasm | - | - | -
ADP-ribose pyrophosphatase (EC 3.6.1.13) (ADP-ribose diphosphatase) (ADP-ribose phosphohydrolase) (Adenosine diphosphoribose pyrophosphatase) (ADPR-PPase) | H2O + ADP-ribose <-> AMP + 2 H+ + D-ribofuranose 5-phosphate | cytoplasm | 3.6.1.13 | YSA1 | -
nucleoside-triphosphate diphosphohydrolase | H2O + ribonucleoside 5'-triphosphate -> diphosphate + H+ + ribonucleoside 5'-phosphate | cytoplasm | 3.6.1.9 | HAM1 | -
dTTP diphosphohydrolase | dTTP + H2O -> diphosphate + dTMP + H+ | cytoplasm | 3.6.1.9 | HAM1 | -
Inosine triphosphate pyrophosphatase (ITPase) (Inosine triphosphatase) (EC 3.6.1.9) (Hydroxylaminopurine sensitivity protein 1) (Non-canonical purine NTP pyrophosphatase) (Non-standard purine NTP pyrophosphatase) (Nucleoside-triphosphate diphosphatase) (Nucleoside-triphosphate pyrophosphatase) (NTPase) | H2O + 2'-deoxyribonucleoside 5'-triphosphate <-> diphosphate + H+ + 2'-deoxyribonucleoside 5'-phosphate | cytoplasm | 3.6.1.9 | HAM1 | -
Polyphosphate phosphohydrolase | H2O + polyphosphate <-> H+ + 2 phosphate | cytoplasm | 3.6.1.10, 3.6.1.-, 3.6.1.11 | PPX1 or PPN1 | -
alkaline phosphatase | H2O + guanosine 2'-monophosphate -> guanosine + phosphate | cytoplasm | 3.1.3.- | - | -
guanosine kinase | ATP + guanosine -> ADP + GMP + H+ | cytoplasm | - | - | -
Guanosine 3'-phosphate phosphohydrolase | H2O + 3'-GMP -> guanosine + phosphate | cytoplasm | 3.1.3.6 | - | -
adenosine 3'-phosphate phosphohydrolase | H2O + 3'-AMP -> adenosine + phosphate | cytoplasm | 3.1.3.6 | - | -
Triphosphate phosphohydrolase | H2O + triphosphate -> diphosphate + phosphate | cytoplasm | 3.6.1.25 | PPX1 or PPN1 | -
alkaline phosphatase | adenosine 2'-phosphate + H2O -> adenosine + phosphate | cytoplasm | 3.1.3.- | - | -
guanylate cyclase | GTP -> 3',5'-cyclic GMP + diphosphate | cytoplasm | 4.6.1.2 | CYR1 | -
bis(5'-adenosyl)-triphosphatase | H2O + P(1),P(3)-bis(5'-adenosyl) triphosphate -> ADP + AMP + 2 H+ | cytoplasm | 3.6.1.29 | HNT2 | -

Subsystem: Purine metabolism